Methionine Metabolism in an organism or community that the file does not name
Subsystem of iNJ661_middlebrook_ficha2 (rocobull/Trabalho_BS_Grupo1), a genome-scale metabolic model of an organism or community that the file does not name. It holds 15 reactions.
The model file names no subsystems; reactions are grouped by the subsystem or pathway that their identifiers have in BiGG, VMH, KEGG or MetaCyc, so a group may be only a fragment of its pathway.

1. homoserine O-trans-acetylase (HSERTA), EC 2.3.1.31
   Acetyl-CoA + L-Homoserine ⇌ O-Acetyl-L-homoserine + Coenzyme A  (cytoplasm)

2. homoserine O-succinyltransferase (HSST), EC 2.3.1.46
   L-Homoserine + Succinyl-CoA → Coenzyme A + O-Succinyl-L-homoserine  (cytoplasm)

3. O-succinylhomoserine lyase (elimination), reversible (SHSL4r), EC 2.5.1.48, 4.2.99.9, 4.3.1
   H2O + O-Succinyl-L-homoserine ⇌ 2-Oxobutanoate + H+ + Ammonium + Succinate  (cytoplasm)

4. S-adenosylhomocysteine nucleosidase (AHCYSNS), EC 3.2.2.9
   S-Adenosyl-L-homocysteine + H2O → Adenine + S-Ribosyl-L-homocysteine  (cytoplasm)

5. cystathionine g-lyase (CYSTGL), EC 4.4.1.1
   L-Cystathionine + H2O → 2-Oxobutanoate + L-Cysteine + Ammonium  (cytoplasm)

6. cystathionine b-lyase (CYSTL), EC 4.4.1.8
   L-Cystathionine + H2O → L-Homocysteine + Ammonium + Pyruvate  (cytoplasm)

7. cystathionine beta-synthase (CYSTS), EC 4.2.1.22
   L-Homocysteine + L-Serine → L-Cystathionine + H2O  (cytoplasm)

8. homocysteine S-methyltransferase (HCYSMT), EC 2.1.1, 2.1.1.10
   S-Adenosyl-L-methionine + L-Homocysteine → S-Adenosyl-L-homocysteine + H+ + L-Methionine  (cytoplasm)

9. methionine adenosyltransferase (METAT), EC 2.5.1.6
   ATP + H2O + L-Methionine → S-Adenosyl-L-methionine + Phosphate + Diphosphate  (cytoplasm)

10. methionine oxidation (spontaneous) (METOX1s)
   Hydrogen peroxide + L-Methionine → H2O + L-Methionine Sulfoxide  (cytoplasm)

11. L-methionine-S-oxide reductase (METSOXR1), EC 1.8.4.13, 1.8.4.14
   L-Methionine Sulfoxide + Reduced thioredoxin → H2O + L-Methionine + Oxidized thioredoxin  (cytoplasm)

12. methionine oxidation 2 (spontaneous) (METOX2s)
   Hydrogen peroxide + L-Methionine → H2O + L-methionine-R-sulfoxide  (cytoplasm)

13. L-methionine-R-sulfoxide reductase (METSOXR2), EC 1.8.4.14
   L-methionine-R-sulfoxide + Reduced thioredoxin → H2O + L-Methionine + Oxidized thioredoxin  (cytoplasm)

14. methionine synthase (METS), EC 2.1.1.13
   5-Methyltetrahydrofolate + L-Homocysteine → H+ + L-Methionine + 5,6,7,8-Tetrahydrofolate  (cytoplasm)

15. 5-methyltetrahydropteroyltriglutamate-homocysteine S-methyltransferase (MHPGLUT), EC 2.1.1.14
   L-Homocysteine + 5-Methyltetrahydropteroyltri-L-glutamate → Tetrahydropteroyltri-L-glutamate + L-Methionine  (cytoplasm)